One subsystem of AGORA2 Streptococcus mutans G123, a genome-scale metabolic model of Streptococcus mutans G123, version 2.01: 7 reactions and 2 genes.

- Fe2+ + Protoporphyrin -> 2 H+ + Protoheme in the cytosol. Ferrochelatase, Cytosol, encoded by SMU61_RS02930.
- L-Glutamate 1-semialdehyde <-> 5-Amino-4-oxopentanoate in the cytosol. glutamate-1-semialdehyde aminotransferase (EC 5.4.3.8), no gene assigned.
- 2 5-Amino-4-oxopentanoate -> 2 H2O + H+ + Porphobilinogen in the cytosol. Porphobilinogen Synthase (EC 4.2.1.24), no gene assigned.
- H2O + 4 Porphobilinogen -> Hydroxymethylbilane + 4 Ammonium in the cytosol. Hydroxymethylbilane Synthase (EC 2.5.1.61, 4.3.1.8), no gene assigned.
- Hydroxymethylbilane -> H2O + Uroporphyrinogen III in the cytosol. Uroporphyrinogen-Iii Synthase (EC 4.2.1.75), no gene assigned.
- 4 H+ + Uroporphyrinogen III -> 4 CO2 + Coproporphyrinogen III in the cytosol. Uroporphyrinogen Decarboxylase (Uroporphyrinogen Iii) (EC 4.1.1.37), no gene assigned.
- Coproporphyrinogen III + 2 H+ + O2 -> 2 CO2 + 2 H2O + Protoporphyrinogen IX in the cytosol. Coproporphyrinogen Oxidase (O2 Required) (EC 1.3.3.3), encoded by SMU61_RS05010.

Genes: SMU61_RS05010, SMU61_RS02930

Subsystem: Heme synthesis